Pentose phosphate pathway in Fusobacterium periodonticum 2_1_31
Subsystem of AGORA 1.03 Fusobacterium periodonticum 2_1_31, a genome-scale metabolic model of Fusobacterium periodonticum 2_1_31. It holds 8 reactions and 7 genes.

1. Phosphoribosylpyrophosphate Synthetase (PRPPS), EC 2.7.6.1
   ATP + alpha-D-Ribose 5-phosphate <-> AMP + H+ + 5-Phospho-alpha-D-ribose 1-diphosphate  (cytosol)
   Genes: 469599.3.peg.1277

2. Ribose-5-Phosphate Isomerase (RPI), EC 5.3.1.6
   alpha-D-Ribose 5-phosphate <-> D-ribulose 5-phosphate(2-)  (cytosol)
   Genes: 469599.3.peg.1157

3. Ribulose 5-Phosphate 3-Epimerase (RPE), EC 5.1.3.1
   D-ribulose 5-phosphate(2-) <-> D-xylulose 5-phosphate(2-)  (cytosol)
   Genes: 469599.3.peg.1289

4. Transketolase (TKT1), EC 2.2.1.1
   alpha-D-Ribose 5-phosphate + D-xylulose 5-phosphate(2-) <-> Glyceraldehyde 3-phosphate + Sedoheptulose 7-phosphate  (cytosol)
   Genes: 469599.3.peg.2236 and 469599.3.peg.2237

5. Transaldolase (TALA), EC 2.2.1.2
   Glyceraldehyde 3-phosphate + Sedoheptulose 7-phosphate <-> D-Erythrose 4-phosphate + D-Fructose 6-phosphate  (cytosol)

6. Sedoheptulose 1,7-bisphosphate D-glyceraldehyde-3-phosphate-lyase (FBA3), EC 4.1.2, 4.1.2.13
   Sedoheptulose 1,7-bisphosphate <-> Dihydroxyacetone phosphate + D-Erythrose 4-phosphate  (cytosol)
   Genes: 469599.3.peg.1445

7. Transketolase (TKT2), EC 2.2.1.1
   D-Erythrose 4-phosphate + D-xylulose 5-phosphate(2-) <-> D-Fructose 6-phosphate + Glyceraldehyde 3-phosphate  (cytosol)
   Genes: 469599.3.peg.2236 and 469599.3.peg.2237

8. ATPSedoheptulose 7-phosphate 1-phosphotransferase (PFK_3), EC 2.7.1, 2.7.1.11
   ATP + Sedoheptulose 7-phosphate -> ADP + H+ + Sedoheptulose 1,7-bisphosphate  (cytosol)
   Genes: 469599.3.peg.1497